One subsystem of Lactobacillus rhamnosus strain Lrh46 (Tjmoutinho/Lactobacillus), a genome-scale metabolic model of Lacticaseibacillus rhamnosus: 8 reactions and 6 genes.
The model file names no subsystems; reactions are grouped by the subsystem or pathway that their identifiers have in BiGG, VMH, KEGG or MetaCyc, so a group may be only a fragment of its pathway.

- 2-Oxoglutarate + N-acetyl-LL-2,6-diaminopimelate ⇌ L-Glutamate + L-2-Acetamido-6-oxopimelate in the cytosol. Acetyl-L,L-diaminopimelate aminotransferase (EC 2.6.1.-), encoded by 47715_._281_._peg_._1946 or 47715_._281_._peg_._532.
- H2O + Acetyl-CoA + tetrahydrodipicolinate ⇌ CoA + L-2-Acetamido-6-oxopimelate in the cytosol. Acetyl-CoA:L-2,3,4,5-tetrahydrodipicolinate N2-acetyltransferase (EC 2.3.1.89), encoded by 47715_._281_._peg_._382.
- H2O + N-acetyl-LL-2,6-diaminopimelate ⇌ Acetate + LL-2,6-Diaminopimelate in the cytosol. N6-Acetyl-LL-2,6-diaminoheptanedioate amidohydrolase (EC 3.5.1.47), encoded by 47715_._281_._peg_._383.
- LL-2,6-Diaminopimelate ⇌ meso-2,6-Diaminopimelate in the cytosol. LL-2,6-Diaminoheptanedioate 2-epimerase (EC 5.1.1.7), encoded by 47715_._281_._peg_._379.
- H+ + meso-2,6-Diaminopimelate ⇌ CO2 + L-Lysine in the cytosol. meso-2,6-diaminoheptanedioate carboxy-lyase (L-lysine-forming) (EC 4.1.1.20), encoded by 47715_._281_._peg_._381.
- ATP + meso-2,6-Diaminopimelate + UDP-N-acetylmuramoyl-L-alanyl-D-glutamate → ADP + Phosphate + H+ + UDP-N-acetylmuramoyl-L-alanyl-D-gamma-glutamyl-meso-2-6-diaminopimelate in the cytosol. UDP-N-acetylmuramoyl-L-alanyl-D-glutamate:(L)-meso-2,6-diaminoheptanedioate gamma-ligase (ADP-forming) (EC 6.3.2.13), no gene assigned.
- ATP + Ala-Ala + UDP-N-acetylmuramoyl-L-alanyl-D-gamma-glutamyl-meso-2-6-diaminopimelate → ADP + Phosphate + H+ + UDP-N-acetylmuramoyl-L-alanyl-D-glutamyl-6-carboxy-L-lysyl-D-alanyl- D-alanine in the cytosol. UDP-N-acetylmuramoyl-L-alanyl-D-glutamyl-meso-2,6-diaminoheptanedioate:D-alanyl-D-alanine ligase(ADP-forming) (EC 6.3.2.10, 6.3.2.15), no gene assigned.
- L-2-Amino-6-oxopimelate → H2O + H+ + tetrahydrodipicolinate in the cytosol. rxn03012 (EC 3.5.99.-), no gene assigned.

Subsystem: Lysine biosynthesis